Phenylalanine, tyrosine and tryptophan biosynthesis in Homo sapiens
Subsystem of model (SysBioChalmers/EnzymeConstrained_humanModels), a genome-scale metabolic model of Homo sapiens. It holds 69 reactions and 54 genes.

- O2 + tryptophan → L-formylkynurenine in the cytosol. HMR_4214 (EC 1.13.11.11, 1.13.11.52), encoded by TDO2. PMID 10564724, 446865, 7514170.
- H2O + L-formylkynurenine → formate + H+ + kynurenine in the cytosol. HMR_4216 (EC 3.5.1.49, 3.5.1.9), encoded by AFMID.
- 4-hydroxy-2-quinolinecarboxylic acid + glutamate + H2O ⇌ AKG + kynurenine in the cytosol. HMR_4222 (EC 2.6.1.7), encoded by AADAT or KYAT3 or KYAT1. PMID 10756023.
- 3-hydroxy-L-kynurenine + AKG → 4-(2-amino-3-hydroxyphenyl)-2,4-dioxobutanoate + glutamate in the cytosol. HMR_4244 (EC 2.6.1.7), encoded by AADAT or KYAT3 or KYAT1. PMID 1017797.
- 3-hydroxy-L-kynurenine + AKG ⇌ glutamate + H2O + xanthurenate in the cytosol. HMR_4246 (EC 2.6.1.7), encoded by AADAT or KYAT3 or KYAT1. PMID 10559215, 8908429.
- AKG + phenylalanine ⇌ glutamate + phenylpyruvate in the cytosol. HMR_6725 (EC 2.6.1.1, 2.6.1.5, 2.6.1.57), encoded by GOT1 or GOT2.
- AKG + tyrosine → 4-hydroxyphenylpyruvate + glutamate in the cytosol. HMR_6768 (EC 2.6.1.1, 2.6.1.5, 2.6.1.57), encoded by GOT1 or GOT2. PMID 15865, 3207426, 4396841, 7719646, 7999802.
- H2O + kynurenine → alanine + anthranilate + H+ in the cytosol. HMR_4224 (EC 3.7.1.3), encoded by KYNU. PMID 12850267, 2243296, 2732805, 377059, 501446, 6027578, 6466295.
- H2O + L-formylkynurenine → alanine + formylanthranilate + H+ in the cytosol. HMR_4218 (EC 3.7.1.3), encoded by KYNU. PMID 11354681, 162555, 17334708, 1772066.
- formylanthranilate + H2O → anthranilate + formate + H+ in the cytosol. HMR_4219 (EC 3.5.1.9), encoded by AFMID. PMID 4140137, 4190298.
- 3-hydroxy-L-kynurenine + H2O → 3-hydroxyanthranilate + alanine in the cytosol. HMR_4225 (EC 3.7.1.3), encoded by KYNU.
- glutaryl-CoA + H+ + ubiquinone → CO2 + crotonyl-CoA + ubiquinol in the mitochondria. HMR_4242 (EC 1.3.8.6), encoded by GCDH. PMID 3081514.
- FAD + glutaryl-CoA + H+ → CO2 + crotonyl-CoA + FADH2 in the mitochondria. HMR_4243 (EC 1.3.8.6), encoded by GCDH.
- H2O + O2 + tryptamine → H+ + H2O2 + indole-3-acetaldehyde + NH3 in the cytosol. HMR_6713 (EC 1.4.3.4, 1.4.3.22), encoded by MAOA.
- H2O + indole-3-acetaldehyde + NAD+ → 2 H+ + indoleacetate + NADH in the cytosol. HMR_6714 (EC 1.2.1.3), encoded by ALDH3A2 or ALDH2 or ALDH1B1 or ALDH9A1 or ALDH7A1.
- indoleacetate + SAM → methyl-indole-3-acetate + SAH in the cytosol. HMR_6715 (EC 2.1.1.6), encoded by COMT or LRRC51 or TOMT. PMID 8527006.
- 5-hydroxy-L-tryptophan + O2 → 5-hydroxy-N-formylkynurenine in the cytosol. HMR_6716 (EC 1.13.11.52), encoded by IDO1.
- 5-hydroxy-N-formylkynurenine + H2O → 5-hydroxykynurenine + formate + H+ in the cytosol. HMR_6717 (EC 3.5.1.9), encoded by AFMID.
- 5-hydroxykynurenine + H+ → 5-hydroxykynurenamine + CO2 in the cytosol. HMR_6718 (EC 4.1.1.28), encoded by DDC.
- 5-hydroxykynurenamine + O2 → 4,6-dihydroxyquinoline + H+ + H2O2 + NH3 in the cytosol. HMR_6719 (EC 1.4.3.4), encoded by MAOA.
- H2O + salsolinol ⇌ acetaldehyde + dopamine in the cytosol. HMR_6734, no gene assigned. PMID 8891913, 10556560.
- dopamine + H2O + O2 → 3,4-dihydroxyphenylacetaldehyde + H+ + H2O2 + NH3 in the cytosol. HMR_6758 (EC 1.4.3.4, 1.4.3.6, 1.4.3.21, 1.4.3.22), encoded by MAOA.
- 3,4-dihydroxyphenylacetaldehyde + H2O + NAD+ → 3,4-dihydroxyphenylacetate + 2 H+ + NADH in the cytosol. HMR_6760 (EC 1.2.1.5), encoded by ALDH3B1 or ALDH1A3.
- 3,4-dihydroxyphenylacetate + SAM → H+ + homovanillate + SAH in the cytosol. HMR_6762 (EC 2.1.1.6), encoded by COMT or LRRC51 or TOMT.
- 3,4-dihydroxyphenylacetaldehyde + H2O + NADP+ → 3,4-dihydroxyphenylacetate + 2 H+ + NADPH in the cytosol. HMR_6761 (EC 1.2.1.5), encoded by ALDH3B1 or ALDH1A3.
- dopamine + SAM → 3-methoxytyramine + H+ + SAH in the cytosol. HMR_6763 (EC 2.1.1.6), encoded by COMT or LRRC51 or TOMT.
- 3-methoxytyramine + H2O + O2 → 3-methoxy-4-hydroxyphenylacetaldehyde + H+ + H2O2 + NH3 in the cytosol. HMR_6764 (EC 1.4.3.4), encoded by MAOA.
- 3-methoxy-4-hydroxyphenylacetaldehyde + H2O + NAD+ → 2 H+ + homovanillate + NADH in the cytosol. HMR_6766 (EC 1.2.1.5), encoded by ALDH3B1 or ALDH1A3. PMID 17379813, 18621017.
- 3-methoxy-4-hydroxyphenylacetaldehyde + H2O + NADP+ → 2 H+ + homovanillate + NADPH in the cytosol. HMR_6767 (EC 1.2.1.5), encoded by ALDH3B1 or ALDH1A3. PMID 1898068.
- dopamine + H2O2 ⇌ dopamine-O-quinone + 2 H2O in the cytosol. HMR_6808 (EC 1.11.1.7), encoded by PRDX6 or PXDN or PXDNL. PMID 9164836.
- 5-S-glutathionyl-dopamine ⇌ dopamine-O-quinone + GSH in the cytosol. HMR_6811 (EC 2.5.1.18), encoded by MGST1 or GSTP1 or MGST2 or GSTZ1 or GSTM3 or MGST3 or GSTO1 or GSTM4 or GSTA4 or GSTK1. PMID 9164836, 10903891.
- dopaminochrome + 2 H+ + H2O ⇌ dopamine-O-quinone + H2O2 in the cytosol. HMR_6813 (EC 1.11.1.7, 1.11.1.8, 1.11.2.2), encoded by PRDX6.
- 5-S-glutathionyl-aminochrome reduced ⇌ dopaminochrome + GSH in the cytosol. HMR_6815 (EC 2.5.1.18), encoded by MGST1 or GSTP1 or MGST2 or GSTZ1 or GSTM3 or MGST3 or GSTO1 or GSTM4 or GSTA4 or GSTK1. PMID 9503014, 8307579, 9480897, 2034681, 2345169, 8276420, 8473333, 1885604, 7587384, 8617495, 7789971, 9396740, 9417084, 8703034, 9278457, 10783391, 12618591, 12042665, 12720545, 14742434.
- dopaminochrome + H+ + NADPH ⇌ leukoaminochrome + NADP+ in the cytosol. HMR_6817 (EC 1.6.5.5), encoded by CRYZ. PMID 9164836.
- 5-S-glutathionyl-L-dopa ⇌ GSH + L-dopaquinone in the cytosol. HMR_6883 (EC 2.5.1.18), encoded by MGST1 or GSTP1 or MGST2 or GSTZ1 or GSTM3 or MGST3 or GSTO1 or GSTM4 or GSTA4 or GSTK1. PMID 10903891.
- 2-carboxy-2,3-dihydro-5,6-dihydroxyindole + L-dopaquinone ⇌ L-dopa + L-dopachrome in the cytosol. HMR 6876, no gene assigned. PMID 11744399.
- L-dopa + SAM → 3-O-methyldopa + H+ + SAH in the cytosol. HMR_6730 (EC 2.1.1.6), encoded by COMT or LRRC51 or TOMT. PMID 12075857.
- salsolinol + SAM → H+ + N-methylsalsolinol + SAH in the cytosol. HMR_6736 (EC 2.1.1.6), encoded by COMT or LRRC51 or TOMT. PMID 10556560, 8891913.
- adrenaline + H2O + O2 → 3,4-dihydroxymandelaldehyde + H2O2 + methylamine in the cytosol. HMR_6745 (EC 1.4.3.4), encoded by MAOA.
- 3,4-dihydroxymandelaldehyde + H2O + NAD+ → 3,4-dihydroxymandelate + 2 H+ + NADH in the cytosol. HMR_6753 (EC 1.2.1.5), encoded by ALDH3B1 or ALDH1A3. PMID 10424772, 11958479, 3466164.
- 3,4-dihydroxymandelate + SAM ⇌ H+ + SAH + vanillylmandelate in the cytosol. Catechol O-Methyltransferase (EC 2.1.1.6), encoded by COMT or LRRC51 or TOMT.
- 3,4-dihydroxymandelaldehyde + H2O + NADP+ → 3,4-dihydroxymandelate + 2 H+ + NADPH in the cytosol. HMR_6754 (EC 1.2.1.5), encoded by ALDH3B1 or ALDH1A3. PMID 11790142, 12604221.
- 3,4-dihydroxymandelaldehyde + H+ + NADH ⇌ 3,4-dihydroxyphenylethyleneglycol + NAD+ in the cytosol. HMR_6756 (EC 1.1.1.1), encoded by ADH5.
- adrenaline + SAM → H+ + L-metanephrine + SAH in the cytosol. HMR_6746 (EC 2.1.1.6), encoded by COMT or LRRC51 or TOMT.
- H2O + L-metanephrine + O2 → 3-methoxy-4-hydroxyphenylglycolaldehyde + H2O2 + methylamine in the cytosol. L-Metanephrine:Oxygen Oxidoreductase (Deaminating) (Flavin-Containing) (EC 1.4.3.4), encoded by MAOA.
- 3-methoxy-4-hydroxyphenylglycolaldehyde + H2O + NAD+ → 2 H+ + NADH + vanillylmandelate in the cytosol. HMR_6748 (EC 1.2.1.5), encoded by ALDH3B1 or ALDH1A3. PMID 17379813, 18621017.
- 3-methoxy-4-hydroxyphenylglycolaldehyde + H2O + NADP+ → 2 H+ + NADPH + vanillylmandelate in the cytosol. HMR_6749 (EC 1.2.1.5), encoded by ALDH3B1 or ALDH1A3. PMID 17379813, 18621017.
- noradrenaline + SAM → H+ + normetanephrine + SAH in the cytosol. HMR_6750 (EC 2.1.1.6), encoded by COMT or LRRC51 or TOMT.
- H2O + normetanephrine + O2 → 3-methoxy-4-hydroxyphenylglycolaldehyde + H+ + H2O2 + NH3 in the cytosol. HMR_6751 (EC 1.4.3.4), encoded by MAOA.
- H2O + noradrenaline + O2 → 3,4-dihydroxymandelaldehyde + H+ + H2O2 + NH3 in the cytosol. HMR_6752 (EC 1.4.3.4), encoded by MAOA.
- H2O + O2 + tyrosine → 4-hydroxyphenylpyruvate + H+ + H2O2 + NH3 in the cytosol. HMR_6770 (EC 1.4.3.2), encoded by IL4I1. PMID 15865, 3207426, 4396841, 7719646, 7999802.
- homogentisate + O2 → 4-maleylacetoacetate + H+ in the cytosol. HMR_6774 (EC 1.13.11.5), encoded by HGD. PMID 7705358, 9244427.
- 4-maleylacetoacetate → fumarylacetoacetate in the cytosol. HMR_6776 (EC 5.2.1.2), encoded by GSTZ1.
- fumarylacetoacetate + H2O → acetoacetate + fumarate + H+ in the cytosol. HMR_6778 (EC 3.7.1.2), encoded by FAH. PMID 8364576.
- SAM + tyramine → H+ + N-methyltyramine + SAH in the cytosol. HMR_6788 (EC 2.1.1.49, 2.1.1.6), encoded by COMT or LRRC51 or TOMT. PMID 9813302, 10552930.
- H2O + O2 + tyramine → 4-hydroxyphenylacetaldehyde + H+ + H2O2 + NH3 in the cytosol. HMR_6789 (EC 1.4.3.4, 1.4.3.21), encoded by MAOA.
- 4-hydroxyphenylacetaldehyde + H2O + NAD+ → 4-hydroxyphenylacetate + 2 H+ + NADH in the cytosol. HMR_6790 (EC 1.2.1.5), encoded by ALDH3B1 or ALDH1A3.
- 4-hydroxyphenylacetaldehyde + H2O + NADP+ → 4-hydroxyphenylacetate + 2 H+ + NADPH in the cytosol. HMR_6791 (EC 1.2.1.5), encoded by ALDH3B1 or ALDH1A3.
- 3,5,3,5-tetraiodo-L-thyronine-beta-D-glucuronoside + H+ + UDP ⇌ thyroxine + UDP-glucuronate in the cytosol. HMR_6800 (EC 2.4.1.17), encoded by UGT1A6 or UGT1A1 or UGT1A4. PMID 7263841, 8405382.
- 3,3,5-triiodo-L-thyronine-beta-D-glucuronoside + H+ + UDP ⇌ reverse triiodthyronine + UDP-glucuronate in the cytosol. HMR_6836 (EC 2.4.1.17), encoded by UGT1A6 or UGT1A1 or UGT1A4. PMID 1339448, 7263841, 8405382.
- 3,3-diiodo-L-thyronine + iodide + NADP+ ⇌ NADPH + triiodothyronine in the endoplasmic reticulum. HMR_6827 (EC 1.97.1.10, 1.97.1.11), encoded by DIO3.
- iodide + NADP+ + triiodothyronine ⇌ NADPH + thyroxine in the endoplasmic reticulum. HMR_6855 (EC 1.97.1.10), encoded by DIO2.
- thyroxine + UDP-glucuronate → 3,5,3,5-tetraiodo-L-thyronine-beta-D-glucuronoside + H+ + UDP in the endoplasmic reticulum. HMR_6801 (EC 2.4.1.17), encoded by UGT1A6 or UGT1A1 or UGT1A4. PMID 7263841, 8405382.
- 3,3-diiodo-L-thyronine + iodide + NADP+ ⇌ NADPH + reverse triiodthyronine in the endoplasmic reticulum. HMR_6835 (EC 1.97.1.10), encoded by DIO2.
- reverse triiodthyronine + UDP-glucuronate → 3,3,5-triiodo-L-thyronine-beta-D-glucuronoside + H+ + UDP in the endoplasmic reticulum. HMR_6837 (EC 2.4.1.17), encoded by UGT1A6 or UGT1A1 or UGT1A4. PMID 1339448, 7263841, 8405382.
- 3,5,3-triiodothyronine-4-sulfate + H2O → H+ + reverse triiodthyronine + sulfate in the cytosol. Steryl-Sulfatase (EC 3.1.6.2), encoded by STS. PMID 3988241, 8767510, 2765556, 7263841, 11861502.
- O2 + phenylalanine → 2-phenylacetamide + CO2 + H2O in the cytosol. L-Phenylalanine:Oxygen Oxidoreductase (Decarboxylating) (EC 1.11.1.7), encoded by PRDX6 or PXDN or PXDNL.
- 3,3-diiodo-L-thyronine + PAPS → 3,3-diiodo-L-thyronine-4-O-sulfate + H+ + PAP in the cytosol. HMR_6829 (EC 2.8.2.-), encoded by NDST1 or UST or CHST10 or HS6ST1 or CHST7 or HS2ST1 or NDST2 or CHST2. PMID 10199779, 9463486, 8767510, 11397879, 12039030.
- 3,3-diiodo-L-thyronine-4-O-sulfate + H2O → 3,3-diiodo-L-thyronine + H+ + sulfate in the cytosol. HMR_6831 (EC 3.1.6.2), encoded by STS. PMID 8767510, 2765556, 7263841, 11861502, 3988241.